Phenylalanine, tyrosine and tryptophan biosynthesis in Pseudomonas putida KT2440
Subsystem of Pseudomonas_SEED_model (Devlin-Moyer/macaw), a genome-scale metabolic model of Pseudomonas putida KT2440. It holds 19 reactions and 31 genes.
The model file names no subsystems; reactions are grouped by the subsystem or pathway that their identifiers have in BiGG, VMH, KEGG or MetaCyc, so a group may be only a fragment of its pathway.

reaction | equation | compartment | EC | gene rule | PMID
ATP:shikimate 3-phosphotransferase | ATP + Shikimate ⇌ ADP + H+ + 3-phosphoshikimate | cytosol_0 | 2.7.1.71 | PP_5079 | -
Shikimate NADP plus 3 oxidoreductase | NADP + Shikimate ⇌ NADPH + H+ + 3-Dehydroshikimate | cytosol_0 | 1.1.1.25, 1.1.1.282 | (PP_0074 or PP_3002 or PP_2608) or PP_2406 or PP_3768 | -
3-Dehydroshikimate hydro-lyase | 3-Dehydroshikimate → H2O + Protocatechuate | cytosol_0 | 4.2.1.118 | PP_3358 | -
5 O 1 Carboxyvinyl 3 phosphoshikimate phosphate lyase chorismate forming | 5-O--1-Carboxyvinyl-3-phosphoshikimate → Phosphate + Chorismate | cytosol_0 | 4.2.3.5 | PP_1830 | -
Chorismate pyruvate-lyase (amino-accepting) | L-Glutamine + Chorismate → Pyruvate + L-Glutamate + H+ + Anthranilate | cytosol_0 | 4.1.3.27 | (PP_0420 and PP_0417) or PP_2334 | -
N 5 Phospho D ribosylanthranilate pyrophosphate phosphoribosyl transferase | Anthranilate + PRPP → PPi + H+ + N-5-phosphoribosyl-anthranilate | cytosol_0 | 2.4.2.18 | PP_0421 | -
N-(5-Phospho-beta-D-ribosyl)anthranilate ketol-isomerase | N-5-phosphoribosyl-anthranilate ⇌ 1-(2-carboxyphenylamino)-1-deoxyribulose 5-phosphate | cytosol_0 | 5.3.1.24 | PP_1995 | -
1 2 Carboxyphenylamino 1 deoxy D ribulose 5 phosphate carboxy lyasecyclizing | H+ + 1-(2-carboxyphenylamino)-1-deoxyribulose 5-phosphate → H2O + CO2 + Indoleglycerol phosphate | cytosol_0 | 4.1.1.48 | PP_0422 | -
1S 2R 1 C indol 3 ylglycerol 3 phosphate D glyceraldehyde 3 phosphate lyase | Indoleglycerol phosphate ⇌ Glyceraldehyde3-phosphate + indol | cytosol_0 | 4.1.2.8, 4.2.1.20 | (PP_0083 and PP_0082) or (PP_3322 or PP_2913) | -
L serine hydro lyase adding indole L tryptophan forming | L-Serine + indol → H2O + L-Tryptophan | cytosol_0 | 4.2.1.122, 4.2.1.20 | (PP_0083 and PP_0082) or (PP_3322 or PP_2913) | -
chorismate pyruvate lyase amino accepting anthranilate forming | NH3 + Chorismate → H2O + Pyruvate + H+ + Anthranilate | cytosol_0 | 4.1.3.27 | (PP_0417 and PP_0420) or PP_2334 | -
L arogenate 2 oxoglutarate aminotransferase | Oxaloacetate + Pretyrosine ⇌ L-Aspartate + Prephenate | cytosol_0 | 2.6.1.57, 2.6.1.78 | (PP_1972 or PP_3590) or PP_4481 | -
Prephenate:NAD+ oxidoreductase(decarboxylating) | NAD + Prephenate → NADH + CO2 + p-hydroxyphenylpyruvate | cytosol_0 | 1.3.1.12 | PP_1770 | -
Prephenate:NADP+ oxidoreductase(decarboxylating) | NADP + Prephenate → NADPH + CO2 + p-hydroxyphenylpyruvate | cytosol_0 | 1.3.1.13 | PP_1770 | -
prephenate hydro lyase decarboxylating phenylpyruvate forming | H+ + Prephenate → H2O + CO2 + Phenylpyruvate | cytosol_0 | 4.2.1.51, 4.2.1.91 | PP_1769 | -
Phosphoenolpyruvate D erythrose 4 phosphate C 1 carboxyvinyltransferase phosphate hydrolysing 2 carboxy 2 oxoethyl forming | H2O + Phosphoenolpyruvate + D-Erythrose4-phosphate → Phosphate + DAHP | cytosol_0 | 2.5.1.54, 4.1.2.15 | (PP_3080 or PP_2324) and unknown gene and PP_1866 | -
2 Dehydro 3 deoxy D arabino heptonate 7 phosphate phosphate lyase cyclyzing | DAHP → Phosphate + 5-Dehydroquinate | cytosol_0 | 4.2.3.4 | PP_5078 | -
3-Dehydroquinate hydro-lyase | 5-Dehydroquinate → H2O + 3-Dehydroshikimate | cytosol_0 | 4.2.1.10 | PP_2407 or PP_3003 or PP_0560 | -
Quinate pyrroloquinoline quinone 3 oxidoreductase | Pyrroloquinoline-quinone + Quinate → 5-Dehydroquinate + PQQH2 | cytosol_0 | 1.1.5.8, 1.1.99.25 | PP_3569 | -

Genes: PP_0083, PP_0082, PP_3322, PP_2913, PP_5079, PP_1770, PP_5078, PP_0420, PP_0417, PP_2334, PP_0074, PP_3002, PP_2608, PP_2406, PP_3768, PP_1769, PP_1830, PP_1972, PP_3590, PP_4481, PP_3358, PP_1995, PP_0421, PP_2407, PP_3003, PP_0560, PP_3080, PP_2324, PP_1866, PP_3569, PP_0422